One subsystem of 1316409.3 (emmamglass/PATHGENN), a genome-scale metabolic model of Streptococcus sp. HSISB1: 22 reactions and 24 genes.
The model file names no subsystems; reactions are grouped by the subsystem or pathway that their identifiers have in BiGG, VMH, KEGG or MetaCyc, so a group may be only a fragment of its pathway.
Gene identifiers with a prefix, such as hfe:HFELIS_01330, appear to be sequence matches in KEGG and can belong to other species.

- (2S,4R)-2-amino-4-hydroxypentanedioate + 2-Oxoglutarate <-> (2R)-2-hydroxy-4-oxopentanedioate + L-Glutamate in the cytosol. L-erythro-4-Hydroxyglutamate:2-oxoglutarate aminotransferase (EC 2.6.1.1, 2.6.1.23), encoded by hfe:HFELIS_01330 or barb:AOA66_0838.
- ATP + L-Glutamate <-> ADP + L-Glutamyl 5-phosphate in the cytosol. ATP-L-glutamate 5-phosphotransferase (EC 2.7.2.11), encoded by sif:Sinf_0375.
- L-Glutamyl 5-phosphate + NADPH + H+ -> L-Glutamate5-semialdehyde + NADP + Phosphate in the cytosol. Glutamate-5-Semialdehyde Dehydrogenase, Glyoxysome (EC 1.2.1.41), encoded by sgg:SGGBAA2069_c04000.
- N-Acetylornithine + L-Glutamate <-> Ornithine + N-Acetyl-L-glutamate in the cytosol. 2-N-acetyl-L-ornithine:L-glutamate N-acetyltransferase (EC 2.3.1.35), encoded by sif:Sinf_0567.
- Ornithine + Carbamoylphosphate -> Phosphate + H+ + Citrulline in the cytosol. Carbamoyl-phosphate:L-ornithine carbamoyltransferase (EC 2.1.3.3), encoded by sgg:SGGBAA2069_c05550 or stb:SGPB_0487.
- Ornithine + H+ -> CO2 + Putrescine in the cytosol. Ornithine Decarboxylase (EC 4.1.1.17), encoded by nsh:GXM_10276.
- Putrescine + Acetyl-CoA -> N-Acetylputrescine + CoA + H+ in the cytosol. Acetyl-Coa:Putrescine N-Acetyltransferase (EC 2.3.1.57), encoded by kol:Kole_0850 or opf:CBP31_03365.
- N-Acetyl-L-glutamate + ATP <-> n-acetylglutamyl-phosphate + ADP in the cytosol. ACETYLGLUTKIN-RXN (EC 2.7.2.8), encoded by slu:KE3_0641.
- NADPH + H+ + n-acetylglutamyl-phosphate <-> NADP + Phosphate + 2-Acetamido-5-oxopentanoate in the cytosol. N-Acetyl-G-Glutamyl-Phosphate Reductase, Irreversible, Mitochondrial (EC 1.2.1.38), encoded by sif:Sinf_0566.
- 2-Oxoglutarate + N-Acetylornithine <-> 2-Acetamido-5-oxopentanoate + L-Glutamate in the cytosol. 2-N-acetyl-L-ornithine:2-oxoglutarate 5-aminotransferase (EC 2.6.1.11), encoded by sga:GALLO_0683 or slu:KE3_0642.
- Acetyl-CoA + L-Glutamate -> CoA + H+ + N-Acetyl-L-glutamate in the cytosol. Amino-Acid N-Acetyltransferase (EC 2.3.1.1), encoded by sif:Sinf_0567 or vvy:VVA1340.
- gamma-Glutamyl-GABA + H2O <-> GABA + L-Glutamate in the cytosol. 4-(Glutamylamino)butanoate amidohydrolase (EC 3.5.1.94), encoded by ege:EM595_2350.
- Creatinine + H2O <-> Creatine in the cytosol. Creatinine amidohydrolase (EC 3.5.2.10), encoded by crs:FQB35_12790.
- L-Proline + NADP <-> 1-Pyrroline-5-carboxylate + NADPH + 2 H+ in the cytosol. 1-pyrroline-5-carboxylate reductase (EC 1.5.1.2), encoded by sga:GALLO_0100.
- NAD + L-Proline <-> NADH + 2 H+ + 1-Pyrroline-5-carboxylate in the cytosol. 1-pyrroline-5-carboxylate reductase (EC 1.5.1.2), encoded by sga:GALLO_0100.
- trans-4-Hydroxy-L-proline + NAD <-> 3-Hydroxy-L-1-pyrroline-5-carboxylate + NADH + 2 H+ in the cytosol. HPROa (EC 1.5.1.2), encoded by sga:GALLO_0100.
- NADP + trans-4-Hydroxy-L-proline <-> NADPH + 2 H+ + 3-Hydroxy-L-1-pyrroline-5-carboxylate in the cytosol. L-hydroxyproline dehydrogenase (NADP) (EC 1.5.1.2), encoded by sga:GALLO_0100.
- H2O + L-Arginine -> NH3 + Citrulline in the cytosol. ARGININE-DEIMINASE-RXN (EC 3.5.3.6), encoded by gxy:GLX_17250.
- 4-Guanidinobutanamide + H2O -> 4-Guanidinobutanoate + NH3 in the cytosol. 4-Guanidinobutanamide amidohydrolase (EC 3.5.1.4), encoded by lagg:B0E33_10030 or vei:Veis_0353.
- H2O + H+ + Creatinine <-> N-Methylhydantoin + NH3 in the cytosol. Creatinine iminohydrolase (EC 3.5.4.1, 3.5.4.21), encoded by sfa:Sfla_2548.
- L-Proline -> D-Proline in the cytosol. Proline Racemase (EC 5.1.1.4), encoded by hdi:HDIA_0807.
- Allophanate + H2O + 3 H+ -> 2 CO2 + 2 NH3 in the cytosol. Urea-1-carboxylate amidohydrolase (EC 3.5.1.54), encoded by ndp:E2C04_14660.

Subsystem: Arginine and proline metabolism